Biosynthesis of cofactors - Mycoplasma capricolum subsp. capripneumoniae 9231-Abomsa
KEGG pathway mcac01240
Organism: Mycoplasma capricolum subsp. capripneumoniae 9231-Abomsa (Prokaryotes > Bacteria > Mycoplasmatota > Mycoplasma)
The steps and any description are KEGG's general ones. This genome's genes are matched to them by orthology.
Class: Pathway map

Adenine ribonucleotide biosynthesis, IMP => ADP,ATP (module M00049, partly present):
(1) IMP => N6-(1,2-Dicarboxyethyl)-AMP. GTP + IMP + L-Aspartate <=> GDP + Orthophosphate + N6-(1,2-Dicarboxyethyl)-AMP (R01135, EC 6.3.4.4). Catalysed by adenylosuccinate synthase: purA (MCCP01_0867).
(2) N6-(1,2-Dicarboxyethyl)-AMP => AMP. N6-(1,2-Dicarboxyethyl)-AMP <=> Fumarate + AMP (R01083, EC 4.3.2.2). Catalysed by adenylosuccinate lyase: purB (MCCP01_0866).
(3) AMP => ADP. ATP + AMP <=> 2 ADP (R00127, EC 2.7.4.3). Catalysed by adenylate kinase: adk (MCCP01_0772).
(4) ADP => ATP. Reaction R00331. No gene is listed for this step.

Pyrimidine ribonucleotide biosynthesis, UMP => UDP/UTP,CDP/CTP (module M00052, partly present):
(1) UMP <=> UDP. ATP + UMP <=> ADP + UDP (R00158, EC 2.7.4.22). Catalysed by uridylate kinase: pyrH (MCCP01_0458).
(2) UDP <=> UTP. Reaction R00156. No gene is listed for this step.
(3) UTP => CTP. ATP + UTP + Ammonia <=> ADP + Orthophosphate + CTP (R00571, EC 6.3.4.2). Catalysed by CTP synthase: pyrG (MCCP01_0160). Alternatively: ATP + UTP + L-Glutamine + H2O <=> ADP + Orthophosphate + CTP + L-Glutamate (R00573, EC 6.3.4.2). Catalysed by CTP synthase: pyrG.
(4) CTP <=> CDP. Reaction R00570. No gene is listed for this step.

C1-unit interconversion, prokaryotes (module M00140, partly present):
(1) Tetrahydrofolate => 5,10-Methylenetetrahydrofolate. 5,10-Methylenetetrahydrofolate + Glycine + H2O <=> Tetrahydrofolate + L-Serine (R00945, EC 2.1.2.1). Catalysed by glycine hydroxymethyltransferase: glyA (MCCP01_0094).
(2) 5,10-Methylenetetrahydrofolate <=> 5,10-Methenyltetrahydrofolate. 5,10-Methylenetetrahydrofolate + NADP+ <=> 5,10-Methenyltetrahydrofolate + NADPH (R01220, EC 1.5.1.5). Catalysed by methylenetetrahydrofolate dehydrogenase (NADP+) / methenyltetrahydrofolate cyclohydrolase: folD (MCCP01_0802).
(3) 5,10-Methenyltetrahydrofolate <=> 10-Formyltetrahydrofolate. 5,10-Methenyltetrahydrofolate + H2O <=> 10-Formyltetrahydrofolate + H+ (R01655, EC 3.5.4.9). Catalysed by methylenetetrahydrofolate dehydrogenase (NADP+) / methenyltetrahydrofolate cyclohydrolase: folD.
(4) 10-Formyltetrahydrofolate => Tetrahydrofolate. Reaction R00943. No gene is listed for this step.

Further reactions:
- L-Glutamate => L-Glutamyl-tRNA(Glu). tRNA(Glu) + L-Glutamate + ATP <=> L-Glutamyl-tRNA(Glu) + Diphosphate + AMP (R05578, EC 6.1.1.24). Catalysed by nondiscriminating glutamyl-tRNA synthetase: gltX (MCCP01_0157).
- 5-Amino-6-(5'-phospho-D-ribitylamino)uracil => 5-Amino-6-(1-D-ribitylamino)uracil. 5-Amino-6-(5'-phospho-D-ribitylamino)uracil + H2O <=> 5-Amino-6-(1-D-ribitylamino)uracil + Orthophosphate (R07280, EC 3.1.3.104). Catalysed by 5-amino-6-(5-phospho-D-ribitylamino)uracil phosphatase: MCCP01_0200.
- Riboflavin => FMN. ATP + Riboflavin <=> ADP + FMN (R00549, EC 2.7.1.26). Catalysed by riboflavin kinase / FMN adenylyltransferase: ribC_ribF (MCCP01_0080), MCCP01_0399.
- FMN => FAD. ATP + FMN <=> Diphosphate + FAD (R00161, EC 2.7.7.2). Catalysed by riboflavin kinase / FMN adenylyltransferase: ribC_ribF, MCCP01_0399.
- Adenylyl-[sulfur-carrier protein] => Thiocarboxy-[sulfur-carrier protein]. [Enzyme]-S-sulfanylcysteine + Adenylyl-[sulfur-carrier protein] + Reduced acceptor <=> AMP + Thiocarboxy-[sulfur-carrier protein] + [Enzyme]-cysteine + Acceptor (R07461, EC 2.8.1.4). Catalysed by tRNA uracil 4-sulfurtransferase: thiI (MCCP01_0296).
- Nicotinate D-ribonucleotide => Deamino-NAD+. ATP + Nicotinate D-ribonucleotide <=> Diphosphate + Deamino-NAD+ (R03005, EC 2.7.7.18). Catalysed by nicotinate-nucleotide adenylyltransferase: nadD (MCCP01_0615).
- Deamino-NAD+ => NAD+. ATP + Deamino-NAD+ + Ammonia <=> AMP + Diphosphate + NAD+ (R00189, EC 6.3.1.5). Catalysed by NAD+ synthase: nadE (MCCP01_0617).
- D-Fructose 6-phosphate => D-Mannose 6-phosphate. D-Mannose 6-phosphate <=> D-Fructose 6-phosphate (R00772, EC 5.3.1.8). Catalysed by mannose-6-phosphate isomerase: pmi (MCCP01_0559).
- Dihydropteroate => Dihydrofolate. ATP + Dihydropteroate + L-Glutamate <=> ADP + Orthophosphate + Dihydrofolate (R02237, EC 6.3.2.12, 6.3.2.17). Catalysed by dihydrofolate synthase / folylpolyglutamate synthase: folC (MCCP01_0876).
- D-Glucose 1-phosphate => UDP-glucose. UTP + D-Glucose 1-phosphate <=> Diphosphate + UDP-glucose (R00289, EC 2.7.7.9). Catalysed by UTP--glucose-1-phosphate uridylyltransferase: galU (MCCP01_0082).
- Pantetheine 4'-phosphate => Dephospho-CoA. ATP + Pantetheine 4'-phosphate <=> Diphosphate + Dephospho-CoA (R03035, EC 2.7.7.3). Catalysed by pantetheine-phosphate adenylyltransferase: coaD (MCCP01_0289).
- Thiamine => Thiamin diphosphate. ATP + Thiamine <=> AMP + Thiamin diphosphate (R00619, EC 2.7.6.2). Catalysed by thiamine pyrophosphokinase: thiN (MCCP01_0323).
- Dephospho-CoA => CoA. ATP + Dephospho-CoA <=> ADP + CoA (R00130, EC 2.7.1.24). Catalysed by dephospho-CoA kinase: coaE (MCCP01_0073).
- GTP => 7,8-Dihydroneopterin 3'-triphosphate. GTP + H2O <=> 7,8-Dihydroneopterin 3'-triphosphate + Formate (R00424, EC 3.5.4.16). Catalysed by GTP cyclohydrolase I: MCCP01_0583.
- NAD+ => NADP+. ATP + NAD+ <=> ADP + NADP+ (R00104, EC 2.7.1.23). Catalysed by NAD+ kinase: ppnK (MCCP01_0320).
- Tetrahydrofolate <=> THF-L-glutamate. ATP + Tetrahydrofolate + L-Glutamate <=> ADP + Orthophosphate + THF-L-glutamate (R00942, EC 6.3.2.17). Catalysed by dihydrofolate synthase / folylpolyglutamate synthase: folC.
- Enzyme N6-(dihydrolipoyl)lysine <=> Enzyme N6-(lipoyl)lysine. Enzyme N6-(dihydrolipoyl)lysine + NAD+ <=> Enzyme N6-(lipoyl)lysine + NADH + H+ (R07618, EC 1.8.1.4). Catalysed by dihydrolipoyl dehydrogenase: dldh (MCCP01_0284), pdhD (MCCP01_0510).
- L-Methionine => S-Adenosyl-L-methionine. Orthophosphate + Diphosphate + S-Adenosyl-L-methionine <=> ATP + L-Methionine + H2O (R00177, EC 2.5.1.6). Catalysed by S-adenosylmethionine synthetase: metK (MCCP01_0562).
- Nicotinamide => Nicotinate. Nicotinamide + H2O <=> Nicotinate + Ammonia (R01268, EC 3.5.1.19). Catalysed by nicotinamidase/pyrazinamidase: pncA (MCCP01_0982).
- Nicotinate => Nicotinate D-ribonucleotide. Nicotinate D-ribonucleotide + Diphosphate + ADP + Orthophosphate <=> Nicotinate + 5-Phospho-alpha-D-ribose 1-diphosphate + ATP + H2O + H+ (R01724, EC 6.3.4.21). Catalysed by nicotinate phosphoribosyltransferase: MCCP01_0738.
- Octanoic acid => [Lipoyl-carrier protein E2]-N6-octanoyl-L-lysine. ATP + Octanoic acid + Lipoyl-carrier protein E2 <=> [Lipoyl-carrier protein E2]-N6-octanoyl-L-lysine + AMP + Diphosphate (R12429, EC 6.3.1.20). Catalysed by lipoate---protein ligase: lpla (MCCP01_0280), lplA (MCCP01_0531).
- THF-polyglutamate <=> THF-polyglutamate. ATP + THF-polyglutamate(n) + L-Glutamate <=> ADP + Orthophosphate + THF-polyglutamate(n+1) (R04241, EC 6.3.2.17). Catalysed by dihydrofolate synthase / folylpolyglutamate synthase: folC.
